Reactions with no subsystem in an organism or community that the file does not name (part 2 of 2)
Subsystem of BC (cumbof/muODE), a genome-scale metabolic model of an organism or community that the file does not name. It holds 356 reactions and 71 genes.

172. formaldehyde transport via diffusion (extracellular to periplasm) (rxn08461_c0)
   Formaldehyde [cytosol] ⇌ Formaldehyde [extracellular space]

173. Nitrogen exchange, diffusion (rxn10577_c0)
   N2 [extracellular space] ⇌ N2 [cytosol]

174. Ex16 (rxn31154_c0)
   hn [extracellular space] ⇌ hn [cytosol]

175. TrnRxn_cpd03662 (rxn39175_c0)
   n-Butanol [cytosol] ⇌ n-Butanol [extracellular space]

176. Acetone diffusion (rxn90022_c0)
   Acetone [cytosol] ⇌ Acetone [extracellular space]

177. rxn90023_c0
   1,3-Propanediol [cytosol] ⇌ 1,3-Propanediol [extracellular space]

178. skatole diffusion (rxn90147_c0)
   Skatole [extracellular space] ⇌ Skatole [cytosol]

179. Butyrate transport via proton symport, reversible (rxn05683_c0)
   H+ [extracellular space] + Butyrate [extracellular space] ⇌ H+ [cytosol] + Butyrate [cytosol]

180. UTP:alpha-D-glucose-1-phosphate uridylyltransferase (rxn00213_c0), EC 2.7.7.64, 2.7.7.9
   UTP + Glucose-1-phosphate ⇌ PPi + UDP-glucose  (cytosol)
   MetaNetX MNXR100022

181. galactosyltransferase I (LPS core synthesis) (rxn08583_c0)
   UDP-glucose + glucosyl-inner core oligosaccharide lipid A ⇌ UDP + galactosyl-glucosyl-inner core oligosaccharide lipid A  (cytosol)

182. glucosyltransferase II (LPS core synthesis) (rxn08619_c0)
   UDP-glucose + galactosyl-glucosyl-inner core oligosaccharide lipid A ⇌ UDP + glucosyl-galactosyl-glucosyl-inner core oligosaccharide lipid A  (cytosol)

183. glucosyltransferase III (LPS core synthesis) (rxn08620_c0)
   UDP-glucose + glucosyl-galactosyl-glucosyl-inner core oligosaccharide lipid A ⇌ UDP + glucosyl-glucosyl-galactosyl-glucosyl-inner core oligosaccharide lipid A  (cytosol)

184. heptosyltransferase IV (LPS core synthesis) (rxn08713_c0)
   ADP-L-glycero-D-manno-heptose + glucosyl-glucosyl-galactosyl-glucosyl-inner core oligosaccharide lipid A ⇌ ADP + core oligosaccharide lipid A  (cytosol)

185. glucosyltransferase I (LPS core synthesis) (rxn08618_c0)
   UDP-glucose + inner core oligosaccharide lipid A → 4 H+ + UDP + glucosyl-inner core oligosaccharide lipid A  (cytosol)

186. ATP:thiamin-phosphate phosphotransferase (rxn00438_c0), EC 2.7.4.16
   H+ + ATP + Thiamine phosphate → TPP + ADP  (cytosol)
   KEGG R00617; MetaNetX MNXR104907

187. 2-(alpha-Hydroxyethyl)thiamine diphosphate:lipoamide (rxn02342_c0), EC 1.2.4.1
   2-Hydroxyethyl-ThPP + Lipoamide ⇌ TPP + S-Acetyldihydrolipoamide  (cytosol)

188. Dimethylallyl-diphosphate:isopentenyl-diphosphate (rxn01213_c0), EC 2.5.1.1
   Isopentenyldiphosphate + DMAPP ⇌ H+ + PPi + Geranyldiphosphate  (cytosol)
   KEGG R01658; MetaNetX MNXR97512

189. Geranyl-diphosphate:isopentenyl-diphosphate geranyltrans-transferase (rxn01466_c0), EC 2.5.1.10
   Isopentenyldiphosphate + Geranyldiphosphate → H+ + PPi + Farnesyldiphosphate  (cytosol)
   KEGG R02003; MetaNetX MNXR99634

190. (2E,6E)-farnesyl-diphosphate:isopentenyl-diphosphate farnesyltranstransferase (adding 5 isopentenyl units) (rxn09037_c0), EC 2.5.1.90
   5 Isopentenyldiphosphate + Farnesyldiphosphate → 5 H+ + 5 PPi + Farnesylfarnesylgeraniol  (cytosol)
   KEGG R09248; MetaNetX MNXR102153

191. 1,4-dihydroxy-2-naphthoate octaprenyltransferase (rxn08333_c0), EC 2.5.1.74
   1-4-Dihydroxy-2-naphthoate + Farnesylfarnesylgeraniol → CO2 + PPi + 2-Demethylmenaquinol 8  (cytosol)

192. Chorismate hydroxymutase (rxn01258_c0), EC 5.4.4.2, 5.4.99.6
   Chorismate ⇌ Isochorismate  (cytosol)
   KEGG R01717; MetaNetX MNXR100784

193. Phosphoenolpyruvate:D-erythrose-4-phosphate C-(1-carboxyvinyl)transferase (phosphate hydrolysing, 2-carboxy-2-oxoethyl-forming) (rxn01332_c0), EC 2.5.1.54, 4.1.2.15
   H2O + Phosphoenolpyruvate + D-Erythrose4-phosphate → Phosphate + DAHP  (cytosol)
   KEGG R01826; MetaNetX MNXR97218

194. ATP:dTMP phosphotransferase (rxn01513_c0), EC 2.7.4.13, 2.7.4.12
   H+ + ATP + dTMP ⇌ ADP + dTDP  (cytosol)
   KEGG R02094; MetaNetX MNXR97804

195. Shikimate:NADP+ 3-oxidoreductase (rxn01740_c0), EC 1.1.1.25
   NADP + Shikimate ⇌ H+ + NADPH + 3-Dehydroshikimate  (cytosol)
   KEGG R02413; MetaNetX MNXR104378

196. (R)-Pantoate:NADP+ 2-oxidoreductase (rxn01790_c0), EC 1.1.1.169
   NADP + Pantoate ⇌ H+ + NADPH + 2-Dehydropantoate  (cytosol)
   KEGG R02472; MetaNetX MNXR97779

197. 3-Dehydroquinate hydro-lyase (rxn02213_c0), EC 4.2.1.10
   5-Dehydroquinate → H2O + 3-Dehydroshikimate  (cytosol)
   KEGG R03084; MetaNetX MNXR97449

198. Acetyl-CoA:D-glucosamine-1-phosphate N-acetyltransferase (rxn03638_c0), EC 2.3.1.157
   Acetyl-CoA + D-Glucosamine1-phosphate → H+ + CoA + N-Acetyl-D-glucosamine1-phosphate  (cytosol)

199. UTP:N-acetyl-alpha-D-glucosamine-1-phosphate uridylyltransferase (rxn00293_c0), EC 2.7.7.23
   UTP + N-Acetyl-D-glucosamine1-phosphate ⇌ PPi + UDP-N-acetylglucosamine  (cytosol)

200. D-glycero-beta-D-manno-heptose-7-phosphate aldose-ketose-isomerase (rxn03917_c0), EC 5.3.1.28
   Sedoheptulose7-phosphate ⇌ D-Glycero-D-manno-heptose7-phosphate  (cytosol)
   MetaNetX MNXR104235

201. ATP:D-glycero-beta-D-manno-heptose 7-phosphate 1-phosphotransferase (rxn03918_c0), EC 2.7.1.167
   ATP + D-Glycero-D-manno-heptose7-phosphate → H+ + ADP + D-Glycero-D-manno-heptose1-7-bisphosphate  (cytosol)
   MetaNetX MNXR109732

202. D-glycero-beta-D-manno-heptose 1,7-bisphosphate 7-phosphohydrolase (rxn03919_c0), EC 3.1.3.82
   H2O + D-Glycero-D-manno-heptose1-7-bisphosphate → Phosphate + D-Glycero-D-manno-heptose1-phosphate  (cytosol)
   KEGG R05647; MetaNetX MNXR109733

203. ATP:D-glycero-beta-D-manno-heptose 1-phosphate adenylyltransferase (rxn03916_c0), EC 2.7.7.70
   ATP + D-Glycero-D-manno-heptose1-phosphate ⇌ PPi + ADP-D-glycero-D-manno-heptose  (cytosol)
   KEGG R05644; MetaNetX MNXR100378

204. ADP-D-glycero-D-manno-heptose 6-epimerase (rxn03511_c0), EC 5.1.3.20
   ADP-D-glycero-D-manno-heptose ⇌ ADP-L-glycero-D-manno-heptose  (cytosol)
   KEGG R05176; MetaNetX MNXR95551

205. heptosyltransferase I (LPS core synthesis) (rxn08710_c0), EC 2.4.-.-
   kdo2-lipid a + ADP-L-glycero-D-manno-heptose → ADP + heptosyl-kdo2-lipidA  (cytosol)

206. heptosyltransferase II (LPS core synthesis) (rxn08711_c0), EC 2.4.99.24
   ADP-L-glycero-D-manno-heptose + heptosyl-kdo2-lipidA ⇌ ADP + heptosyl-heptosyl-kdo2-lipidA  (cytosol)
   MetaNetX MNXR100604

207. LPS heptose kinase I (LPS core synthesis) (rxn08708_c0)
   ATP + heptosyl-heptosyl-kdo2-lipidA → H+ + ADP + phospho-heptosyl-heptosyl-kdo2-lipidA  (cytosol)

208. heptosyltransferase III (LPS core synthesis) (rxn08712_c0)
   ADP-L-glycero-D-manno-heptose + phospho-heptosyl-heptosyl-kdo2-lipidA ⇌ ADP + heptosyl-phospho-heptosyl-heptosyl-kdo2-lipidA  (cytosol)

209. LPS heptose kinase II (LPS core synthesis) (rxn08709_c0)
   ATP + heptosyl-phospho-heptosyl-heptosyl-kdo2-lipidA → H+ + ADP + phospho-heptosyl-phospho-heptosyl-heptosyl-kdo2-lipidA  (cytosol)

210. 3-deoxy-D-manno-octulosonic acid transferase III (LPS core biosynthesis) (rxn08954_c0)
   CMP-KDO + phospho-heptosyl-phospho-heptosyl-heptosyl-kdo2-lipidA → H+ + CMP + kdo-phospho-heptosyl-phospho-heptosyl-heptosyl-kdo2-lipidA  (cytosol)

211. rhamnosyltransferase I (LPS core biosynthesis) (rxn09225_c0)
   4 H+ + dTDP-rhamnose + kdo-phospho-heptosyl-phospho-heptosyl-heptosyl-kdo2-lipidA → dTDP + inner core oligosaccharide lipid A  (cytosol)

212. Riboflavin permease (rxn05224_c0)
   Riboflavin [extracellular space] ⇌ Riboflavin [cytosol]

213. ATP:riboflavin 5'-phosphotransferase (rxn00392_c0), EC 2.7.1.26
   ATP + Riboflavin → H+ + ADP + FMN  (cytosol)
   KEGG R00549; MetaNetX MNXR103429

214. ATP:FMN adenylyltransferase (rxn00122_c0), EC 2.7.7.2
   ATP + FMN ⇌ PPi + FAD  (cytosol)
   KEGG R00161; MetaNetX MNXR95501

215. b-ketoacyl synthetase (Iso-C17:0) (rxn05275_c0)
   17 H+ + 12 NADPH + 6 Malonyl-CoA + Isovaleryl-CoA → 6 CO2 + 5 H2O + 12 NADP + 7 CoA + fa11  (cytosol)

216. b-ketoacyl synthetase (Anteiso-C17:0) (rxn05276_c0)
   17 H+ + 12 NADPH + 6 Malonyl-CoA + 2-Methylbutyryl-CoA → 6 CO2 + 5 H2O + 12 NADP + 7 CoA + fa12  (cytosol)

217. PHEt6 (rxn05306_c0), EC 2.A.3.1.-
   H+ [extracellular space] + L-Phenylalanine [extracellular space] ⇌ H+ [cytosol] + L-Phenylalanine [cytosol]
   MetaNetX MNXR102635

218. (3R)-3-Hydroxybutanoyl-[acyl-carrier-protein] hydro-lyase (rxn05331_c0), EC 2.3.1.85, 2.3.1.86, 4.2.1.58
   D-3-Hydroxydodecanoyl-[acp] → H2O + (2E)-Dodecenoyl-[acp]  (cytosol)
   KEGG R04965; MetaNetX MNXR94877

219. Endotoxin Synthesis (lauroyl transferase) (rxn06865_c0), EC 2.3.1.241
   kdo2-lipid iva + Dodecanoyl-ACP → ACP + Lauroyl-KDO2-lipid IV(A)  (cytosol)
   KEGG R05146; MetaNetX MNXR109353

220. Endotoxin Synthesis (myristoyl transferase) (rxn06848_c0), EC 2.3.1.243
   Myristoyl-ACP + Lauroyl-KDO2-lipid IV(A) → ACP + kdo2-lipid a  (cytosol)
   KEGG R05075; MetaNetX MNXR109301

221. Chloride/proton antiport (rxn08233_c0)
   H+ [cytosol] + 2 Cl- [extracellular space] ⇌ H+ [extracellular space] + 2 Cl- [cytosol]
   MetaNetX MNXR96796

222. Fatty acid biosynthesis (n-C18:0) (rxn10954_c0)
   23 H+ + 16 NADPH + Acetoacetyl-ACP + 7 Malonyl-acyl-carrierprotein- → 7 CO2 + 8 H2O + 16 NADP + 7 ACP + Octadecanoyl-ACP  (cytosol)

223. 1-octadecanoyl-sn-glycerol 3-phosphate O-acyltransferase (n-C18:0) (rxn08088_c0), EC 2.3.1.51
   H+ + Octadecanoyl-ACP + 1-octadecanoyl-sn-glycerol 3-phosphate → ACP + 1,2-dioctadecanoyl-sn-glycerol 3-phosphate  (cytosol)

224. CDP-diacylglycerol synthetase (n-C18:0) (rxn08311_c0), EC 2.7.7.41
   CTP + 1,2-dioctadecanoyl-sn-glycerol 3-phosphate → H+ + PPi + CDP-1,2-dioctadecanoylglycerol  (cytosol)

225. Phosphatidylglycerol synthase (n-C18:0) (rxn09113_c0), EC 2.7.8.5
   Glycerol-3-phosphate + CDP-1,2-dioctadecanoylglycerol → CMP + Phosphatidylglycerophosphate dioctadecanoyl  (cytosol)

226. phosphatidylglycerol phosphate phosphatase (n-C18:0) (rxn09106_c0), EC 3.1.3.27
   H2O + Phosphatidylglycerophosphate dioctadecanoyl → H+ + Phosphate + Phosphatidylglycerol dioctadecanoyl  (cytosol)

227. stearoyl-cardiolipin synthase (rxn10336_c0)
   2 Phosphatidylglycerol dioctadecanoyl ⇌ Glycerol + Stearoylcardiolipin (B. subtilis)  (cytosol)

228. isoheptadecanoyl-cardiolipin synthase (rxn10337_c0)
   2 Diisoheptadecanoylphosphatidylglycerol ⇌ Glycerol + Isoheptadecanoylcardiolipin (B. subtilis)  (cytosol)

229. anteisoheptadecanoyl-cardiolipin synthase (rxn10338_c0)
   2 Dianteisoheptadecanoylphosphatidylglycerol ⇌ Glycerol + Anteisoheptadecanoylcardiolipin (B. subtilis)  (cytosol)

230. glycerol transport in/out via diffusion reversible (rxn05581_c0)
   Glycerol [cytosol] ⇌ Glycerol [extracellular space]
   MetaNetX MNXR100343

231. Phosphatidylserine syntase (n-C18:0) (rxn09210_c0), EC 2.7.8.8
   L-Serine + CDP-1,2-dioctadecanoylglycerol → 2 H+ + CMP + phosphatidylserine dioctadecanoyl  (cytosol)

232. glycerol-3-phosphate acyltransferase (C18:0) (rxn08551_c0), EC 2.3.1.15
   Glycerol-3-phosphate + Octadecanoyl-ACP → ACP + 1-octadecanoyl-sn-glycerol 3-phosphate  (cytosol)

233. Glucosamine-6-phosphate deaminase (rxn13141_c0)
   H2O + D-Glucosamine1-phosphate ⇌ NH3 + D-fructose-6-phosphate  (cytosol)

234. D-mannose-6-phosphate aldose-ketose-isomerase (rxn00559_c0), EC 5.3.1.8
   D-mannose-6-phosphate ⇌ D-fructose-6-phosphate  (cytosol)
   KEGG R00772; MetaNetX MNXR106679

235. (R)-2,3-Dihydroxy-3-methylbutanoate:NADP+ oxidoreductase (isomerizing) (rxn15466_c0), EC 1.1.1.86
   NADP + (2R)-2,3-dihydroxy-3-methylbutanoate ⇌ H+ + NADPH + (2S)-2-hydroxy-2-methyl-3-oxobutanoate  (cytosol)

236. S-methyl-5-thioribose-1-phosphate isomerase (rxn39251_c0)
   5-Deoxyribose-1-phosphate ⇌ 5-deoxy-D-ribulose-1-phosphate-c0  (cytosol)

237. 5-deoxyribulose-1-phosphate aldolase (rxn39252_c0), EC 4.1.2.62
   5-deoxy-D-ribulose-1-phosphate-c0 ⇌ Acetaldehyde + Glycerone-phosphate  (cytosol)

238. acetaldehyde transport via diffusion (extracellular to periplasm) (rxn08032_c0)
   Acetaldehyde [cytosol] ⇌ Acetaldehyde [extracellular space]

239. 2-deoxy-D-ribose-5-phosphate acetaldehyde-lyase (D-glyceraldehyde-3-phosphate-forming) (rxn00784_c0), EC 4.1.2.4
   deoxyribose-5-phosphate ⇌ Acetaldehyde + Glyceraldehyde3-phosphate  (cytosol)
   KEGG R01066; MetaNetX MNXR97787

240. sn-Glycerol-3-phosphate:NAD+ 2-oxidoreductase (rxn00611_c0), EC 1.1.1.94
   H+ + NADH + Glycerone-phosphate → NAD + Glycerol-3-phosphate  (cytosol)
   KEGG R00842; MetaNetX MNXR99876

241. isoheptadecanoyl-glycerol-3-phosphate O-acyltransferase (rxn10205_c0), EC 2.3.1.15
   Glycerol-3-phosphate + fa11coa → CoA + 1-isoheptadecanoyl-sn-glycerol 3-phosphate  (cytosol)

242. isoheptadecanoyl-1-acylglycerol-3-phosphate O-acyltransferase (rxn10214_c0), EC 2.3.1.51
   fa11coa + 1-isoheptadecanoyl-sn-glycerol 3-phosphate → H+ + CoA + 1,2-diisoheptadecanoyl-sn-glycerol 3-phosphate  (cytosol)

243. isoheptadecanoyl-phosphatidate cytidylyltransferase (rxn10220_c0), EC 2.7.7.41
   CTP + 1,2-diisoheptadecanoyl-sn-glycerol 3-phosphate ⇌ H+ + PPi + CDP-1,2-diisoheptadecanoylglycerol  (cytosol)

244. isoheptadecanoyl-CDPdiacylglycerol-serine O-phosphatidyltransferase (rxn10226_c0), EC 2.7.8.8
   L-Serine + CDP-1,2-diisoheptadecanoylglycerol → 2 H+ + CMP + Diisoheptadecanoylphosphatidylserine  (cytosol)

245. isoheptadecanoyl-CDPdiacylglycerol:sn-glycerol-3-phosphate 3-phosphatidyltransferase (rxn10259_c0), EC 2.7.8.5
   Glycerol-3-phosphate + CDP-1,2-diisoheptadecanoylglycerol ⇌ CMP + Diisoheptadecanoylphosphatidylglycerophosphate  (cytosol)

246. isoheptadecanoyl-Phosphatidylglycerophosphate phosphohydrolase (rxn10265_c0), EC 3.1.3.27
   H2O + Diisoheptadecanoylphosphatidylglycerophosphate → H+ + Phosphate + Diisoheptadecanoylphosphatidylglycerol  (cytosol)

247. anteisoheptadecanoyl-glycerol-3-phosphate O-acyltransferase (rxn10206_c0), EC 2.3.1.15
   Glycerol-3-phosphate + fa12coa → CoA + 1-anteisoheptadecanoyl-sn-glycerol 3-phosphate  (cytosol)

248. anteisoheptadecanoyl-1-acylglycerol-3-phosphate O-acyltransferase (rxn10215_c0), EC 2.3.1.51
   fa12coa + 1-anteisoheptadecanoyl-sn-glycerol 3-phosphate → H+ + CoA + 1,2-dianteisoheptadecanoyl-sn-glycerol 3-phosphate  (cytosol)

249. anteisoheptadecanoyl-phosphatidate cytidylyltransferase (rxn10221_c0), EC 2.7.7.41
   CTP + 1,2-dianteisoheptadecanoyl-sn-glycerol 3-phosphate ⇌ H+ + PPi + CDP-1,2-dianteisoheptadecanoylglycerol  (cytosol)

250. anteisoheptadecanoyl-CDPdiacylglycerol-serine O-phosphatidyltransferase (rxn10227_c0), EC 2.7.8.8
   L-Serine + CDP-1,2-dianteisoheptadecanoylglycerol → 2 H+ + CMP + Dianteisoheptadecanoylphosphatidylserine  (cytosol)

251. anteisoheptadecanoyl-CDPdiacylglycerol:sn-glycerol-3-phosphate 3-phosphatidyltransferase (rxn10260_c0), EC 2.7.8.5
   Glycerol-3-phosphate + CDP-1,2-dianteisoheptadecanoylglycerol ⇌ CMP + Dianteisoheptadecanoylphosphatidylglycerophosphate  (cytosol)

252. anteisoheptadecanoyl-Phosphatidylglycerophosphate phosphohydrolase (rxn10266_c0), EC 3.1.3.27
   H2O + Dianteisoheptadecanoylphosphatidylglycerophosphate → H+ + Phosphate + Dianteisoheptadecanoylphosphatidylglycerol  (cytosol)

253. 6,7-Dimethyl-8-(1-D-ribityl)lumazine:6,7-dimethyl-8-(1-D-ribityl)lumazine 2,3-butanediyltransferase (rxn00048_c0), EC 2.5.1.9
   H+ + 2 6-7-Dimethyl-8--1-D-ribityllumazine → Riboflavin + 4--1-D-Ribitylamino-5-aminouracil  (cytosol)
   KEGG R00066; MetaNetX MNXR103430

254. ubiquinol oxidase (H+-transporting) (rxn90145_c0), EC 7.1.1.3
   5 H+ [cytosol] + O2 [cytosol] + 2 Ubiquinol-8 [cytosol] → 2 H2O [cytosol] + 5 H+ [extracellular space] + 2 Ubiquinone-8 [cytosol]

255. L-arogenate hydro-lyase (decarboxylating; L-phenylalanine-forming) (rxn00490_c0), EC 4.2.1.51
   H+ + Pretyrosine → CO2 + H2O + L-Phenylalanine  (cytosol)
   KEGG R00691; MetaNetX MNXR95958

256. Guanine aminohydrolase (rxn01225_c0), EC 3.5.4.3
   H+ + H2O + Guanine → NH3 + XAN  (cytosol)
   KEGG R01676; MetaNetX MNXR100464

257. 2-Methylpropanoyl-CoA:oxygen 2,3-oxidoreductase (rxn01923_c0), EC 1.3.8.1
   O2 + 2 Isobutyryl-CoA → 2 H2O + 2 Methacrylyl-CoA  (cytosol)

258. isobutyryl-CoA dehydrogenase (rxn01924_c0), EC 1.3.8.5
   H+ + FAD + Isobutyryl-CoA ⇌ FADH2 + Methacrylyl-CoA  (cytosol)
   MetaNetX MNXR95319

259. L-glutamate 5-semialdehyde dehydratase (spontaneous) (rxn02374_c0)
   L-Glutamate5-semialdehyde → H+ + H2O + 1-Pyrroline-5-carboxylate  (cytosol)
   KEGG R03314; MetaNetX MNXR99897

260. 3-Methylbutanoyl-CoA:(acceptor) 2,3-oxidoreductase (rxn02866_c0), EC 1.3.8.4
   H+ + FAD + Isovaleryl-CoA → Dimethylacryloyl-CoA + FADH2  (cytosol)
   KEGG R04095; MetaNetX MNXR95318

261. nonpolar-amino-acid-transporting ATPase (rxn05161_c0), EC 3.6.3.22
   H2O [cytosol] + ATP [cytosol] + L-Leucine [extracellular space] → H+ [cytosol] + ADP [cytosol] + Phosphate [cytosol] + L-Leucine [cytosol]
   MetaNetX MNXR101054

262. 5,6-Dihydrouracil amidohydrolase (rxn01626_c0), EC 3.5.2.2
   H2O + Hydrouracil → H+ + 3-Ureidopropanoate  (cytosol)
   KEGG R02269; MetaNetX MNXR97432

263. rxn04782 (rxn04782_c0), EC 4.2.1.155
   H+ + 3-Oxopropanoate → CO2 + Acetaldehyde  (cytosol)
   KEGG R06973; MetaNetX MNXR110693

264. nonpolar-amino-acid-transporting ATPase (rxn05168_c0), EC 3.6.3.22
   H2O [cytosol] + ATP [cytosol] + L-Valine [extracellular space] → H+ [cytosol] + ADP [cytosol] + Phosphate [cytosol] + L-Valine [cytosol]
   MetaNetX MNXR105187

265. NAD transport, nuclear through pores (rxn13361_c0)
   NAD [extracellular space] ⇌ NAD [cytosol]
   MetaNetX MNXR101900

266. D-mannose-6-phosphate aldose-ketose-isomerase (rxn15270_c0), EC 5.3.1.8
   D-mannose-6-phosphate ⇌ 6-O-phosphonato-beta-D-fructofuranose  (cytosol)

267. hydrogen:NADP+ oxidoreductase (rxn07200_c0), EC 1.12.1.3
   NADP + H2 ⇌ H+ + NADPH  (cytosol)
   KEGG R07181; MetaNetX MNXR100481

268. Glutaryl-CoA:(acceptor) 2,3-oxidoreductase (decarboxylating) (rxn01802_c0), EC 1.3.8.6
   H+ + FAD + Glutaryl-CoA → CO2 + FADH2 + Crotonyl-CoA  (cytosol)
   KEGG R02487; MetaNetX MNXR100293

269. Butanoyl-CoA:oxygen 2-oxidoreductase (rxn00872_c0), EC 1.3.8.1
   FADH2 + Crotonyl-CoA → H+ + FAD + Butyryl-CoA  (cytosol)
   KEGG R01175; MetaNetX MNXR95302

270. butanoyl-CoA:phosphate butanoyltransferase (rxn00871_c0), EC 2.3.1.19
   Phosphate + Butyryl-CoA ⇌ CoA + Butanoylphosphate  (cytosol)
   KEGG R01174; MetaNetX MNXR102390

271. 10-Formyltetrahydrofolate:5'-phosphoribosylglycinamide formyltransferase (rxn03004_c0), EC 2.1.2.2
   10-Formyltetrahydrofolate + GAR ⇌ H+ + Tetrahydrofolate + N-Formyl-GAR  (cytosol)
   KEGG R04325; MetaNetX MNXR99623

272. 5'-Phosphoribosylformylglycinamide:L-glutamine amido-ligase (ADP-forming) (rxn03084_c0), EC 6.3.5.3
   H2O + ATP + L-Glutamine + N-Formyl-GAR → H+ + ADP + Phosphate + L-Glutamate + 5'-Phosphoribosylformylglycinamidine  (cytosol)
   MetaNetX MNXR108904

273. 2-(Formamido)-N1-(5-phosphoribosyl)acetamidine cyclo-ligase (ADP-forming) (rxn02937_c0), EC 6.3.3.1
   ATP + 5'-Phosphoribosylformylglycinamidine → H+ + ADP + Phosphate + AIR  (cytosol)
   MetaNetX MNXR108734

274. phosphoribosylaminoimidazole carboxylase (ATP-dependent) (rxn10053_c0), EC 6.3.4.18
   CO2 + H2O + ATP + AIR → 2 H+ + ADP + Phosphate + 5'-Phosphoribosyl-4-carboxy-5-aminoimidazole  (cytosol)

275. SERt2 (rxn05307_c0), EC 2.A.42.-.-
   H+ [extracellular space] + L-Serine [extracellular space] ⇌ H+ [cytosol] + L-Serine [cytosol]
   MetaNetX MNXR104352

276. ATP:2-amino-4-hydroxy-6-hydroxymethyl-7,8-dihydropteridine 6'-pyrophosphotransferase (rxn02503_c0), EC 2.7.6.3
   ATP + 6-hydroxymethyl dihydropterin → H+ + AMP + 2-Amino-4-hydroxy-6-hydroxymethyl-7-8-dihydropteridinediphosphate  (cytosol)
   KEGG R03503; MetaNetX MNXR100694

277. Chenodeoxycholate:CoA ligase (AMP-forming) (rxn02794_c0), EC 6.2.1.7
   ATP + CoA + Chenodiol → AMP + PPi + Chenodeoxycholoyl-CoA  (cytosol)
   KEGG R08743; MetaNetX MNXR105363

278. Fatty acid (dodecanoate) transport via facilitated irreversible diffusion (extracellular to periplasm) (rxn08318_c0)
   ddca [cytosol] ⇌ ddca [extracellular space]

279. Cellobiose transport via proton symport (rxn12598_c0)
   H+ [extracellular space] + CELB [extracellular space] ⇌ H+ [cytosol] + CELB [cytosol]

280. Branched-chain acyl-CoA dehydrogenase (rxn02270_c0), EC 1.3.8.5
   H+ + FAD + 2-Methylbutyryl-CoA ⇌ FADH2 + Tiglyl-CoA  (cytosol)

281. (2S,3S)-3-Hydroxy-2-methylbutanoyl-CoA hydro-liase (rxn02934_c0), EC 4.2.1.17
   2-methyl-3-hydroxy-butyryl-CoA ⇌ H2O + Tiglyl-CoA  (cytosol)
   KEGG R04204; MetaNetX MNXR97894

282. (S)-3-Hydroxyhexadecanoyl-CoA hydro-lyase (rxn03240_c0), EC 4.2.1.74
   (S)-3-Hydroxyhexadecanoyl-CoA ⇌ H2O + (2E)-Hexadecenoyl-CoA  (cytosol)
   KEGG R04738; MetaNetX MNXR97892

283. (R)-2-Hydroxyacid:NAD+ oxidoreductase (rxn03963_c0), EC 1.1.1.310
   NAD + (S)-3-Sulfolactate ⇌ H+ + NADH + 3-Sulfopyruvate  (cytosol)
   KEGG R05693; MetaNetX MNXR104442

284. Xylitol transport via proton symport (rxn12532_c0)
   H+ [extracellular space] + Xylitol [extracellular space] ⇌ H+ [cytosol] + Xylitol [cytosol]

285. xylitol:NAD oxidoreductase (rxn04064_c0), EC 1.1.1.9
   NAD + Xylitol ⇌ H+ + NADH + L-Lyxulose  (cytosol)
   KEGG R01896; MetaNetX MNXR105262

286. ATP phosphohydrolase (polar-amino-acid-importing) (rxn05155_c0), EC 3.6.3.21, 7.4.2.1
   H2O [cytosol] + ATP [cytosol] + L-Glutamine [extracellular space] → H+ [cytosol] + ADP [cytosol] + Phosphate [cytosol] + L-Glutamine [cytosol]
   MetaNetX MNXR100258

287. 5-phosphoribosylamine:diphosphate phospho-alpha-D-ribosyltransferase (glutamate-amidating) (rxn00790_c0), EC 2.4.2.14
   H2O + L-Glutamine + PRPP → H+ + L-Glutamate + PPi + 5-Phosphoribosylamine  (cytosol)
   KEGG R01072; MetaNetX MNXR100287

288. adenosylcobyric acid synthase (glutamine-hydrolysing) (rxn03540_c0), EC 6.3.5.10
   4 H2O + 4 ATP + 4 L-Glutamine + Adenosyl cobyrinate diamide → 4 H+ + 4 ADP + 4 Phosphate + 4 L-Glutamate + Adenosylcobyric acid  (cytosol)

289. L-threonine  via sodium symport (periplasm) (rxn09306_c0)
   Na+ [extracellular space] + L-Threonine [extracellular space] ⇌ L-Threonine [cytosol] + Na+ [cytosol]

290. (1R,2S)-1-hydroxybutane-1,2,4-tricarboxylate:NAD+ oxidoreductase (decarboxylating) (rxn01419_c0), EC 1.1.1.87, 1.1.1.286
   NAD + Homoisocitrate → CO2 + NADH + 2-Oxoadipate  (cytosol)
   KEGG R01934; MetaNetX MNXR107239

291. 2-Hydroxybutane-1,2,4-tricarboxylate hydro-lyase (rxn02466_c0), EC 4.2.1.114
   Homocitrate ⇌ H2O + cis-Homoaconitate  (cytosol)
   MetaNetX MNXR108174

292. Homoisocitrate hydro-lyase (rxn03034_c0), EC 4.2.1.114
   Homoisocitrate ⇌ H2O + cis-Homoaconitate  (cytosol)
   KEGG R04371; MetaNetX MNXR100552

293. Decanoyl-CoA:(acceptor) 2,3-oxidoreductase (rxn03253_c0), EC 1.3.8.7
   H+ + FAD + Decanoyl-CoA ⇌ FADH2 + (2E)-Decenoyl-CoA  (cytosol)
   KEGG R04754; MetaNetX MNXR109095

294. D-galacturonate transport via proton symport, reversible (rxn05673_c0), EC 2.A.1.14.-
   H+ [extracellular space] + D-Galacturonate [extracellular space] ⇌ H+ [cytosol] + D-Galacturonate [cytosol]

295. 2'-Deoxycytidine diphosphate:oxidized-thioredoxin 2'-oxidoreductase (rxn06076_c0), EC 1.17.4.1
   CDP + trdrd → H2O + dCDP + trdox  (cytosol)
   KEGG R02024; MetaNetX MNXR104064

296. benzoylformate carboxy-lyase (benzaldehyde-forming) (rxn01294_c0), EC 4.1.1.7
   H+ + Benzoylformate → CO2 + Benzaldehyde  (cytosol)
   KEGG R01764; MetaNetX MNXR107162

297. Tetradecanoyl-CoA:(acceptor) 2,3-oxidoreductase (rxn02803_c0), EC 1.3.8.7
   H+ + FAD + Myristoyl-CoA ⇌ FADH2 + (2E)-Tetradecenoyl-CoA  (cytosol)
   KEGG R03990; MetaNetX MNXR95300

298. (S)-3-Hydroxytetradecanoyl-CoA hydro-lyase (rxn03241_c0), EC 4.2.1.74
   (S)-3-Hydroxytetradecanoyl-CoA ⇌ H2O + (2E)-Tetradecenoyl-CoA  (cytosol)
   KEGG R04740; MetaNetX MNXR97891

299. D-gluconate transport via proton symport, reversible (rxn05571_c0)
   H+ [extracellular space] + GLCN [extracellular space] ⇌ H+ [cytosol] + GLCN [cytosol]
   MetaNetX MNXR100209

300. D-gluconate hydro-lyase (2-dehydro-3-deoxy-D-gluconate-forming) (rxn01121_c0), EC 4.2.1.140, 4.2.1.39
   GLCN → H2O + 2-keto-3-deoxygluconate  (cytosol)
   MetaNetX MNXR107047

301. ATP:D-Gluconate 6-phosphotransferase (rxn01275_c0), EC 2.7.1.12
   ATP + GLCN → H+ + ADP + 6-Phospho-D-gluconate  (cytosol)
   KEGG R01737; MetaNetX MNXR100390

302. Lysine transporter (rxn08854_c0)
   H+ [extracellular space] + L-Lysine [extracellular space] ⇌ H+ [cytosol] + L-Lysine [cytosol]
   MetaNetX MNXR101266

303. Octanoyl-CoA:oxygen 2-oxidoreductase (rxn02679_c0), EC 1.3.8.7
   H+ + FAD + Octanoyl-CoA ⇌ FADH2 + (2E)-Octenoyl-CoA  (cytosol)
   KEGG R03777; MetaNetX MNXR95304

304. (R)-2,3-Dihydroxy-3-methylbutanoate:NADP+ oxidoreductase (isomerizing) (rxn03068_c0), EC 1.1.1.86
   NADP + 2,3-Dihydroxy-isovalerate ⇌ H+ + NADPH + 2-Oxo-3-hydroxyisovalerate  (cytosol)

305. Transport of a-ketoglutarate, extracellular (rxn05493_c0), EC 2.A.1.6.-
   2 H+ [extracellular space] + 2-Oxoglutarate [extracellular space] ⇌ 2 H+ [cytosol] + 2-Oxoglutarate [cytosol]
   MetaNetX MNXR95661

306. Taurine:2-oxoglutarate aminotransferase (rxn01233_c0), EC 2.6.1.55
   2-Oxoglutarate + Taurine → L-Glutamate + Sulfoacetaldehyde  (cytosol)
   KEGG R01684; MetaNetX MNXR107118

307. acryloyl-CoA reductase (rxn90029_c0), EC 1.3.1.95
   NADH + Acrylyl-CoA → NAD + Propionyl-CoA  (cytosol)

308. UDP-4-deoxy-4-formamido-L-arabinose:undecaprenyl-phosphate 4-deoxy-4-formamido-L-arabinosyltransferase (rxn07476_c0), EC 2.4.2.53
   H+ + Undecaprenylphosphate + UDP-L-Ara4FN ⇌ UDP + Undecaprenyl phosphate alpha-L-Ara4FN  (cytosol)

309. L-tryptophan transport in via proton symport (rxn05663_c0), EC 2.A.3.1.-
   H+ [extracellular space] + L-Tryptophan [extracellular space] ⇌ H+ [cytosol] + L-Tryptophan [cytosol]
   MetaNetX MNXR104950

310. rxn02280 (rxn02280_c0), EC 1.11.1.11
   2 H+ + 2 Ascorbate radical → L-Ascorbate + Dehydroascorbate  (cytosol)
   MetaNetX MNXR108008

311. D-glucose:NADP+ 1-oxidoreductase (rxn04945_c0), EC 1.1.1.119, 1.1.1.360
   NADP + D-Glucose → H+ + NADPH + Gluconolactone  (cytosol)
   KEGG R07147; MetaNetX MNXR110846

312. gluconolactonase (rxn12197_c0), EC 3.1.1.17
   H2O [cytosol] + Gluconolactone [cytosol] → GLCN [cytosol] + H+ [extracellular space]
   KEGG R01519; MetaNetX MNXR107037

313. Pantothenate reversible transport via proton symport (rxn05308_c0)
   H+ [extracellular space] + PAN [extracellular space] ⇌ H+ [cytosol] + PAN [cytosol]

314. Agmatine transport via proton antiport (rxn12597_c0)
   Agmatine [cytosol] + 2 H+ [extracellular space] → 2 H+ [cytosol] + Agmatine [extracellular space]

315. zinc transport via ABC system (rxn05150_c0), EC 3.A.1.15.-, 7.2.2.s
   H2O [cytosol] + ATP [cytosol] + Zn2+ [extracellular space] → H+ [cytosol] + ADP [cytosol] + Phosphate [cytosol] + Zn2+ [cytosol]
   Genes: CP022412_2_1337 or CP022412_2_2307 or CP022412_2_234
   MetaNetX MNXR105281

316. Zn2+-exporting ATPase (rxn09388_c0), EC 3.6.3.5, 7.2.2.j
   H2O [cytosol] + ATP [cytosol] + Zn2+ [cytosol] → H+ [cytosol] + ADP [cytosol] + Phosphate [cytosol] + Zn2+ [extracellular space]
   Genes: CP022412_2_1337 or CP022412_2_2307 or CP022412_2_234
   MetaNetX MNXR105277

317. zinc (Zn+2) transport out via proton antiport (periplasm) (rxn09389_c0)
   Zn2+ [cytosol] + 2 H+ [extracellular space] ⇌ 2 H+ [cytosol] + Zn2+ [extracellular space]
   Genes: CP022412_2_2691 or CP022412_2_310 or CP022412_2_3545 or CP022412_2_74
   MetaNetX MNXR105278

318. putrescine transport via ABC system (rxn05163_c0), EC 3.6.3.31
   H2O [cytosol] + ATP [cytosol] + Putrescine [extracellular space] → H+ [cytosol] + ADP [cytosol] + Phosphate [cytosol] + Putrescine [cytosol]
   Genes: CP022412_2_2881
   MetaNetX MNXR103338

319. carboxyspermidine:NADP+ oxidoreductase (rxn15947_c0), EC 1.5.1.-, 1.5.1.43
   H+ + NADPH + Putrescine + L-Aspartate4-semialdehyde ⇌ H2O + NADP + (2S)-2-amino-5-[(3-aminopropyl)amino]pentanoate  (cytosol)

320. carboxyspermidine carboxy-lyase (spermidine-forming) (rxn15949_c0), EC 4.1.1.-, 4.1.1.96
   H+ + (2S)-2-amino-5-[(3-aminopropyl)amino]pentanoate → CO2 + Spermidine  (cytosol)

321. spermidine transport in via proton antiport (rxn05652_c0)
   Spermidine [cytosol] + H+ [extracellular space] → H+ [cytosol] + Spermidine [extracellular space]
   MetaNetX MNXR104497

322. spermidine transport via ABC system (rxn05175_c0), EC 3.6.3.31
   H2O [cytosol] + ATP [cytosol] + Spermidine [extracellular space] → H+ [cytosol] + ADP [cytosol] + Phosphate [cytosol] + Spermidine [cytosol]
   Genes: CP022412_2_2881
   MetaNetX MNXR104494

323. putrescine transport in via proton antiport, irreversible (rxn13392_c0)
   Putrescine [cytosol] + H+ [extracellular space] → H+ [cytosol] + Putrescine [extracellular space]

324. Cobalt-ABC transport (rxn05166_c0)
   H2O [cytosol] + ATP [cytosol] + Co2+ [extracellular space] → H+ [cytosol] + ADP [cytosol] + Phosphate [cytosol] + Co2+ [cytosol]
   Genes: CP022412_2_2307 or CP022412_2_234 or CP022412_2_887

325. Cobalt (Co+2) ABC transporter (periplasm) (rxn08239_c0)
   H2O [cytosol] + ATP [cytosol] + Co2+ [cytosol] → H+ [cytosol] + ADP [cytosol] + Phosphate [cytosol] + Co2+ [extracellular space]
   Genes: CP022412_2_2307 or CP022412_2_234 or CP022412_2_887

326. cobalt (Co+2) transport out via proton antiport (periplasm) (rxn08240_c0)
   Co2+ [cytosol] + 2 H+ [extracellular space] ⇌ 2 H+ [cytosol] + Co2+ [extracellular space]
   Genes: CP022412_2_1993 or CP022412_2_2221 or CP022412_2_2691 or CP022412_2_2856 or CP022412_2_310 or CP022412_2_3545 or CP022412_2_3602 or CP022412_2_74

327. L-arabinose transport via ABC system (rxn05173_c0)
   H2O [cytosol] + ATP [cytosol] + L-Arabinose [extracellular space] → H+ [cytosol] + ADP [cytosol] + Phosphate [cytosol] + L-Arabinose [cytosol]

328. L-arabinose transport via proton symport (rxn05500_c0)
   L-Arabinose [extracellular space] + H+ [extracellular space] ⇌ H+ [cytosol] + L-Arabinose [cytosol]
   Genes: CP022412_2_1630 or CP022412_2_2028 or CP022412_2_2623 or CP022412_2_632

329. L-arabinose transport via proton antiport (periplasm) (rxn08141_c0)
   L-Arabinose [cytosol] + H+ [extracellular space] → H+ [cytosol] + L-Arabinose [extracellular space]
   Genes: CP022412_2_1630 or CP022412_2_2028 or CP022412_2_2623 or CP022412_2_632

330. nickel transport via ABC system (rxn05174_c0), EC 3.6.3.24, 7.2.2.i
   H2O [cytosol] + ATP [cytosol] + Ni2+ [extracellular space] → H+ [cytosol] + ADP [cytosol] + Phosphate [cytosol] + Ni2+ [cytosol]
   Genes: CP022412_2_2307 or CP022412_2_234 or CP022412_2_248 or CP022412_2_887

331. Nickle (Ni+2) ABC transporter (periplasm) (rxn08989_c0)
   H2O [cytosol] + ATP [cytosol] + Ni2+ [cytosol] → H+ [cytosol] + ADP [cytosol] + Phosphate [cytosol] + Ni2+ [extracellular space]
   Genes: CP022412_2_2307 or CP022412_2_234 or CP022412_2_248 or CP022412_2_887

332. nickle (Ni+2) transport out via proton antiport (periplasm) (rxn08990_c0)
   Ni2+ [cytosol] + 2 H+ [extracellular space] ⇌ 2 H+ [cytosol] + Ni2+ [extracellular space]
   Genes: CP022412_2_1993 or CP022412_2_2691 or CP022412_2_310 or CP022412_2_3545 or CP022412_2_74

333. Arginine symporter (rxn05303_c0)
   H+ [extracellular space] + L-Arginine [extracellular space] ⇌ H+ [cytosol] + L-Arginine [cytosol]
   Genes: CP022412_2_1898

334. L-arginine transport out via proton antiport (cytoplasm to periplasm) (rxn08154_c0)
   L-Arginine [cytosol] + H+ [extracellular space] → H+ [cytosol] + L-Arginine [extracellular space]
   Genes: CP022412_2_1898

335. L-asparagine transport in via proton symport (rxn05508_c0)
   H+ [extracellular space] + L-Asparagine [extracellular space] ⇌ H+ [cytosol] + L-Asparagine [cytosol]
   Genes: CP022412_2_378
   MetaNetX MNXR96066

336. L-asparagine transport in via proton antiport (vacuolar) (rxn13229_c0)
   L-Asparagine [cytosol] + H+ [extracellular space] → H+ [cytosol] + L-Asparagine [extracellular space]
   Genes: CP022412_2_378

337. calcium efflux  via ABC system (rxn05513_c0), EC 3.6.3.-, 3.6.3.8, 7.2.2.h
   H2O [cytosol] + ATP [cytosol] + Ca2+ [cytosol] → H+ [cytosol] + ADP [cytosol] + Phosphate [cytosol] + Ca2+ [extracellular space]
   Genes: CP022412_2_248
   MetaNetX MNXR96435

338. calcium transport via ABC system (rxn10447_c0), EC 3.6.3.-
   H2O [cytosol] + ATP [cytosol] + Ca2+ [extracellular space] → H+ [cytosol] + ADP [cytosol] + Phosphate [cytosol] + Ca2+ [cytosol]
   Genes: CP022412_2_248
   MetaNetX MNXR96434

339. calcium transport in/out via proton antiporter (rxn05514_c0), EC 2.A.19.-.-
   2 H+ [extracellular space] + Ca2+ [cytosol] ⇌ 2 H+ [cytosol] + Ca2+ [extracellular space]

340. Cadmium-translocating P-type ATPase (rxn05516_c0), EC 3.6.3.3, 3.6.3.46, 3.A.3.-.-
   H2O [cytosol] + ATP [cytosol] + Cd2+ [cytosol] → H+ [cytosol] + ADP [cytosol] + Phosphate [cytosol] + Cd2+ [extracellular space]
   Genes: CP022412_2_2307 or CP022412_2_234 or CP022412_2_248

341. cadmium (Cd+2) transport out via proton antiport (periplasm) (rxn08196_c0)
   H+ [extracellular space] + Cd2+ [cytosol] ⇌ H+ [cytosol] + Cd2+ [extracellular space]
   Genes: CP022412_2_2691 or CP022412_2_310 or CP022412_2_3545 or CP022412_2_74

342. cadmium transport in via ABC system (rxn10453_c0)
   H2O [cytosol] + ATP [cytosol] + Cd2+ [extracellular space] → H+ [cytosol] + ADP [cytosol] + Phosphate [cytosol] + Cd2+ [cytosol]
   Genes: CP022412_2_2307 or CP022412_2_234 or CP022412_2_248

343. Copper-transporting ATPase (rxn05528_c0), EC 3.6.3.-, 3.6.3.4, 3.A.3.-.-
   H2O [cytosol] + ATP [cytosol] + Cu2+ [cytosol] → H+ [cytosol] + ADP [cytosol] + Phosphate [cytosol] + Cu2+ [extracellular space]
   Genes: CP022412_2_2307 or CP022412_2_234
   MetaNetX MNXR96950

344. copper transport out via proton antiport (rxn08275_c0)
   H+ [extracellular space] + Cu2+ [cytosol] ⇌ H+ [cytosol] + Cu2+ [extracellular space]
   Genes: CP022412_2_1993 or CP022412_2_1998 or CP022412_2_2449 or CP022412_2_2691 or CP022412_2_310 or CP022412_2_3545 or CP022412_2_74

345. Copper transport via ABC system (rxn10481_c0)
   H2O [cytosol] + ATP [cytosol] + Cu2+ [extracellular space] → H+ [cytosol] + ADP [cytosol] + Phosphate [cytosol] + Cu2+ [cytosol]
   Genes: CP022412_2_2307 or CP022412_2_234

346. formate transport in via proton symport (rxn05559_c0)
   H+ [extracellular space] + Formate [extracellular space] ⇌ H+ [cytosol] + Formate [cytosol]

347. formate transport out via proton antiport (rxn10860_c0)
   Formate [cytosol] + H+ [extracellular space] → H+ [cytosol] + Formate [extracellular space]

348. oxalate formate antiporter (rxn27362_c0)
   Formate [cytosol] + H+ [extracellular space] + Oxalate [extracellular space] ⇌ H+ [cytosol] + Oxalate [cytosol] + Formate [extracellular space]

349. Arginine permease (rxn05628_c0)
   H+ [extracellular space] + Ornithine [extracellular space] ⇌ H+ [cytosol] + Ornithine [cytosol]
   Genes: CP022412_2_1898

350. ornithine mitochondrial transport via proton antiport (rxn09731_c0)
   Ornithine [cytosol] + H+ [extracellular space] → H+ [cytosol] + Ornithine [extracellular space]
   Genes: CP022412_2_1898

351. Carbamoyl-phosphate:L-ornithine carbamoyltransferase (rxn01019_c0), EC 2.1.3.3
   Carbamoylphosphate + Ornithine → H+ + Phosphate + Citrulline  (cytosol)
   KEGG R01398; MetaNetX MNXR102137

352. D-ribose aldose-ketose-isomerase (rxn00798_c0), EC 5.3.1.20
   D-Ribose ⇌ D-Ribulose  (cytosol)
   KEGG R01081; MetaNetX MNXR106818

353. methylene tetrahydrofolate reductase (bifurcating) (rxn90071_c0)
   2 NAD + 5-Methyltetrahydrofolate + 2 Reducedferredoxin ⇌ 2 NADH + 5-10-Methylenetetrahydrofolate + 2 Oxidizedferredoxin  (cytosol)

354. 2-oxobutanoate:ferredoxin 2-oxidoreductase (CoA-propionylating) (rxn05940_c0), EC 1.2.7.1
   CoA + 2-Oxobutyrate + 2 Oxidizedferredoxin → CO2 + H+ + Propionyl-CoA + 2 Reducedferredoxin  (cytosol)

355. monosaccharide-transporting ATPase (rxn05160_c0), EC 3.6.3.17
   H2O [cytosol] + ATP [cytosol] + D-Ribose [extracellular space] → H+ [cytosol] + ADP [cytosol] + Phosphate [cytosol] + D-Ribose [cytosol]
   MetaNetX MNXR104034

356. D-ribose transport out via ABC system (rxn05644_c0), EC 3.A.1.2.-
   H2O [cytosol] + ATP [cytosol] + D-Ribose [cytosol] → H+ [cytosol] + ADP [cytosol] + Phosphate [cytosol] + D-Ribose [extracellular space]